One subsystem of GCF_019130895.1 (pascalaldo/bigg_models_data), a genome-scale metabolic model of an organism or community that the file does not name: 9 reactions and 15 genes.
The model file names no subsystems; reactions are grouped by the subsystem or pathway that their identifiers have in BiGG, VMH, KEGG or MetaCyc, so a group may be only a fragment of its pathway.

1. Alanine racemase, EC 5.1.1.1
   L-Alanine ⇌ D-Alanine  (cytosol)
   Genes: CLOINNGCF_019130895_07965 or CLOINNGCF_019130895_10695 or CLOINNGCF_019130895_16255

2. L-alanine transaminase, EC 2.6.1.2
   2-Oxoglutarate + L-Alanine ⇌ L-Glutamate + Pyruvate  (cytosol)
   Genes: CLOINNGCF_019130895_17075 or CLOINNGCF_019130895_22225

3. Aspartate transaminase, EC 2.6.1.1
   2-Oxoglutarate + L-Aspartate ⇌ L-Glutamate + Oxaloacetate  (cytosol)
   Genes: CLOINNGCF_019130895_06030 or CLOINNGCF_019130895_14960

4. E L-alanine-alpha-keto acid aminotransferase, EC 2.6.1.12
   L-Alanine + Oxaloacetate ⇌ L-Aspartate + Pyruvate  (cytosol)
   Genes: CLOINNGCF_019130895_21730

5. Asparagine synthase (glutamine-hydrolysing), EC 6.3.5.4
   L-Aspartate + ATP + L-Glutamine + H2O → AMP + L-Asparagine + L-Glutamate + H+ + Diphosphate  (cytosol)
   Genes: CLOINNGCF_019130895_00800 or CLOINNGCF_019130895_06425 or CLOINNGCF_019130895_20190

6. L-asparaginase, EC 3.5.1.1, 3.5.1.38, 3.5.5.4
   L-Asparagine + H2O → L-Aspartate + Ammonium  (cytosol)
   Genes: CLOINNGCF_019130895_00800 or CLOINNGCF_019130895_05145

7. Asparagine synthetase, EC 6.3.1.1, 6.3.5.4
   L-Aspartate + ATP + Ammonium → AMP + L-Asparagine + H+ + Diphosphate  (cytosol)
   Genes: CLOINNGCF_019130895_15165

8. Aspartate racemase, EC 5.1.1.13
   D-Aspartate ⇌ L-Aspartate  (cytosol)
   Genes: CLOINNGCF_019130895_12235

9. L-aspartase, EC 4.3.1.1
   L-Aspartate → Fumarate + Ammonium  (cytosol)
   Genes: CLOINNGCF_019130895_06365

Genes: CLOINNGCF_019130895_07965, CLOINNGCF_019130895_10695, CLOINNGCF_019130895_16255, CLOINNGCF_019130895_17075, CLOINNGCF_019130895_22225, CLOINNGCF_019130895_00800, CLOINNGCF_019130895_05145, CLOINNGCF_019130895_06425, CLOINNGCF_019130895_20190, CLOINNGCF_019130895_15165, CLOINNGCF_019130895_12235, CLOINNGCF_019130895_06365, CLOINNGCF_019130895_06030, CLOINNGCF_019130895_14960, CLOINNGCF_019130895_21730

Subsystem: Alanine and Aspartate Metabolism